Quorum sensing - Sulfolobus acidocaldarius Ron12/I
KEGG pathway sacr02024
Organism: Sulfolobus acidocaldarius Ron12/I (Prokaryotes > Archaea > Thermoproteota > Sulfolobus)
Genes are placed on KEGG's reference pathway by orthology. The organism may not use every step.
Only part of this genome's gene assignments is listed here.
Class: Cellular Processes > Cellular community - prokaryotes

## Genes
  SacRon12I_09735: long-chain-fatty-acid-CoA ligase [K01897; EC 6.2.1.3]
  SacRon12I_05005: ABC transporter [K02032]
